One subsystem of Lactobacillus reuteri strain 103b (Tjmoutinho/Lactobacillus), a genome-scale metabolic model of Limosilactobacillus reuteri: 12 reactions and 11 genes.
The model file names no subsystems; reactions are grouped by the subsystem or pathway that their identifiers have in BiGG, VMH, KEGG or MetaCyc, so a group may be only a fragment of its pathway.

reaction | equation | compartment | EC | gene rule | PMID
ATP:NAD+ 2'-phosphotransferase | ATP + NAD ⇌ NADP + ADP + H+ | cytosol | 2.7.1.23 | 1598_._347_._peg_._1459 | -
2,6-dihydroxypseudooxynicotinehydrolase | H2O + 2,6-Dihydroxypseudooxynicotine ⇌ H+ + 2,6-Dihydroxypyridine + 4-Methylaminobutyrate | cytosol | 3.7.1.-, 3.7.1.19 | 1598_._347_._peg_._1165 | -
Nicotinate D-ribonucleotide phosphohydrolase | H2O + Nicotinate ribonucleotide → Phosphate + Nicotinate D-ribonucleoside | cytosol | 3.1.3.5 | 1598_._347_._peg_._1108 | -
Nicotinate D-ribonucleoside:orthophosphate ribosyltransferase | Phosphate + Nicotinate D-ribonucleoside ⇌ H+ + Niacin + Ribose 1-phosphate | cytosol | 2.4.2.1 | 1598_._347_._peg_._1689 | -
Nicotinate D-ribonucleotide:diphosphate phosphoribosyltransferase | PPi + Nicotinate ribonucleotide ⇌ PRPP + Niacin | cytosol | 2.4.2.11 | 1598_._347_._peg_._2053 | -
Nicotinate-nucleotide:pyrophosphate phosphoribosyltransferase (carboxylating) | H+ + PRPP + Quinolinate → CO2 + PPi + Nicotinate ribonucleotide | cytosol | 2.4.2.19 | 1598_._347_._peg_._531 | -
ATP:nicotinamide-nucleotide adenylyltransferase | ATP + Nicotinate ribonucleotide ⇌ PPi + Deamido-NAD | cytosol | 2.7.7.1, 2.7.7.18 | 1598_._347_._peg_._763 or 1598_._347_._peg_._763 | -
deamido-NAD+:ammonia ligase (AMP-forming) | ATP + NH3 + Deamido-NAD → NAD + PPi + AMP + 2 H+ | cytosol | 6.3.1.5, 6.3.5.1 | 1598_._347_._peg_._2052 | -
N-Ribosylnicotinamide:orthophosphate ribosyltransferase | Phosphate + N-Ribosylnicotinamide ⇌ H+ + Nicotinamide + Ribose 1-phosphate | cytosol | 2.4.2.1 | 1598_._347_._peg_._1689 or 1598_._347_._peg_._1452 | -
Nicotinamide ribonucleotide phosphohydrolase | H2O + Nicotinamide ribonucleotide → Phosphate + N-Ribosylnicotinamide | cytosol | 3.1.3.5 | 1598_._347_._peg_._1108 | -
ATP:N-ribosylnicotinamide 5'-phosphotransferase | ATP + N-Ribosylnicotinamide ⇌ ADP + H+ + Nicotinamide ribonucleotide | cytosol | 2.7.1.22 | 1598_._347_._peg_._1939 or 1598_._347_._peg_._916 | -
ATP:nicotinamide-nucleotide adenylyltransferase | ATP + Nicotinamide ribonucleotide ⇌ NAD + PPi | cytosol | 2.7.7.1, 2.7.7.18 | 1598_._347_._peg_._763 | -

Subsystem: Nicotinate and nicotinamide metabolism